One subsystem of AGORA2 Escherichia coli 9 0111, a genome-scale metabolic model of Escherichia coli 9 0111, version 2.01: 31 reactions and 34 genes.

1. Glucosyltransferase IV, reversible, EC 2.4.1.-
   hydrogenphosphate + Sucrose <-> D-Fructose + D-Glucose 1-phosphate  (cytosol)
   Genes: WP_000810522.1

2. 3-deoxy-D-manno-octulosonic-acid 8-phosphate synthease, reversible, EC 2.5.1.55
   D-Arabinose 5-phosphate + Water + Phosphoenolpyruvate <-> 3-Deoxy-D-manno-octulosonate 8-phosphate + hydrogenphosphate  (cytosol)
   Genes: EC90111_RS24560

3. 3-deoxy-manno-octulosonate-8-phosphatase, EC 3.1.3.45
   Water + 3-Deoxy-D-manno-octulosonate 8-phosphate -> 3-Deoxy-D-manno-2-octulosonate + hydrogenphosphate  (cytosol)
   Genes: EC90111_RS06375

4. 3-deoxy-manno-octulosonate cytidylyltransferase, EC 2.7.7.38
   CTP + 3-Deoxy-D-manno-2-octulosonate -> CMP-3-deoxy-D-manno-octulosonate + Diphosphate  (cytosol)
   Genes: (WP_000011590.1 or EC90111_RS14040 or WP_000030756.1 or EC90111_RS09185) or (WP_000922445.1 or EC90111_RS09360 or EC90111_RS17015)

5. 3-deoxy-D-manno-octulosonic acid transferase, EC 2.4.99.13
   CMP-3-deoxy-D-manno-octulosonate + KDO-lipid IV(A) <-> CMP + proton + KDO(2)-lipid IV(A)  (cytosol)

6. Endotoxin Synthesis (lauroyl transferase), EC 2.3.1.-
   Dodecanoyl-ACP (n-C12:0ACP) + KDO(2)-lipid IV(A) -> acyl carrier protein + KDO(2)-lipid IV(A) with laurate  (cytosol)
   Genes: EC90111_RS21495 or EC90111_RS00275 or EC90111_RS25350

7. Endotoxin Synthesis (myristoyl transferase), EC 2.3.1.-
   KDO(2)-lipid IV(A) with laurate + Myristoyl-ACP (n-C14:0ACP) -> acyl carrier protein + KDO(2)-lipid (A)  (cytosol)
   Genes: WP_001295501.1

8. heptosyltransferase I (LPS core synthesis), EC 2.4.1.-
   ADP-L-glycero-D-manno-heptose + KDO(2)-lipid (A) -> ADP + proton + heptosyl-kdo2-lipidA  (cytosol)
   Genes: EC90111_RS10220

9. heptosyltransferase II (LPS core synthesis), EC 2.4.1.-
   ADP-L-glycero-D-manno-heptose + heptosyl-kdo2-lipidA -> ADP + proton + heptosyl-heptosyl-kdo2-lipidA  (cytosol)
   Genes: EC90111_RS10225

10. LPS heptose kinase I (LPS core synthesis), EC 2.7.1.166
   ATP + heptosyl-heptosyl-kdo2-lipidA -> ADP + proton + phospho-heptosyl-heptosyl-kdo2-lipidA  (cytosol)
   Genes: EC90111_RS10200

11. heptosyltransferase III (LPS core synthesis), EC 2.4.1.-
   ADP-L-glycero-D-manno-heptose + phospho-heptosyl-heptosyl-kdo2-lipidA -> ADP + proton + heptosyl-phospho-heptosyl-heptosyl-kdo2-lipidA  (cytosol)
   Genes: EC90111_RS10190

12. LPS heptose kinase II (LPS core synthesis), EC 2.7.1.167
   ATP + heptosyl-phospho-heptosyl-heptosyl-kdo2-lipidA -> ADP + proton + phospho-heptosyl-phospho-heptosyl-heptosyl-kdo2-lipidA  (cytosol)
   Genes: EC90111_RS0228430

13. 3-deoxy-D-manno-octulosonic acid transferase III (LPS core biosynthesis), EC 2.4.99.12
   CMP-3-deoxy-D-manno-octulosonate + phospho-heptosyl-phospho-heptosyl-heptosyl-kdo2-lipidA -> CMP + proton + kdo-phospho-heptosyl-phospho-heptosyl-heptosyl-kdo2-lipidA  (cytosol)

14. rhamnosyltransferase I (LPS core biosynthesis), EC 2.4.1.-
   dTDP-L-rhamnose + kdo-phospho-heptosyl-phospho-heptosyl-heptosyl-kdo2-lipidA -> dTDP + proton + inner core oligosaccharide lipid A (E coli)  (cytosol)

15. glucosyltransferase I (LPS core synthesis), EC 2.4.1.-
   inner core oligosaccharide lipid A (E coli) + UDPglucose -> glucosyl-inner core oligosaccharide lipid A + proton + UDP  (cytosol)
   Genes: EC90111_RS10195

16. galactosyltransferase I (LPS core synthesis), EC 2.4.1.-
   glucosyl-inner core oligosaccharide lipid A + UDPglucose -> galactosyl-glucosyl-inner core oligosaccharide lipid A + proton + UDP  (cytosol)

17. glucosyltransferase II (LPS core synthesis), EC 2.4.1.-
   galactosyl-glucosyl-inner core oligosaccharide lipid A + UDPglucose -> glucosyl-galactosyl-glucosyl-inner core oligosaccharide lipid A + proton + UDP  (cytosol)
   Genes: EC90111_RS10205

18. glucosyltransferase III (LPS core synthesis), EC 2.4.1.-
   glucosyl-galactosyl-glucosyl-inner core oligosaccharide lipid A + UDPglucose -> glucosyl-glucosyl-galactosyl-glucosyl-inner core oligosaccharide lipid A + proton + UDP  (cytosol)

19. heptosyltransferase IV (LPS core synthesis), EC 2.4.1.56
   ADP-L-glycero-D-manno-heptose + glucosyl-glucosyl-galactosyl-glucosyl-inner core oligosaccharide lipid A -> ADP + core oligosaccharide lipid A + proton  (cytosol)
   Genes: EC90111_RS10210

20. 3-deoxy-D-manno-octulosonic acid transferase, EC 2.4.99.12
   CMP-3-deoxy-D-manno-octulosonate + 2,3,23-Tetrakis(beta-hydroxymyristoyl)-D-glucosaminyl-1,6-beta-D-glucosamine 1,4-bisphosphate -> CMP + proton + KDO-lipid IV(A)  (cytosol)

21. sedoheptulose 7-phosphate isomerase (reversible), EC 5.3.1.-
   Sedoheptulose 7-phosphate <-> D-Glycero-D-manno-heptose 7-phosphate  (cytosol)

22. D-glycero-D-manno-heptose 7-phosphate kinase, EC 2.7.1.167, 2.7.7.70
   ATP + D-Glycero-D-manno-heptose 7-phosphate -> ADP + D-Glycero-D-manno-heptose 1,7-bisphosphate + proton  (cytosol)

23. D-glycero-D-manno-heptose 1,7-bisphosphate phosphatase, EC 3.1.3.82, 3.1.3.83
   D-Glycero-D-manno-heptose 1,7-bisphosphate + Water -> D-Glycero-D-manno-heptose 1-phosphate + hydrogenphosphate  (cytosol)
   Genes: EC90111_RS01535 or WP_001307855.1

24. D-glycero-D-manno-hepose 1-phosphate adenyltransferase, EC 2.7.1.167, 2.7.7.70
   ATP + D-Glycero-D-manno-heptose 1-phosphate + proton -> ADP-D-glycero-D-manno-heptose + Diphosphate  (cytosol)

25. ADP-D-glycero-D-manno-heptose epimerase, EC 5.1.3.20
   ADP-D-glycero-D-manno-heptose -> ADP-L-glycero-D-manno-heptose  (cytosol)
   Genes: EC90111_RS10230 or WP_001044128.1

26. dTDP-4-dehydrorhamnose reductase, reversible, EC 1.1.1.133
   dTDP-4-dehydro-6-deoxy-L-mannose(2-) + proton + Nicotinamide adenine dinucleotide phosphate - reduced <-> dTDP-L-rhamnose + Nicotinamide adenine dinucleotide phosphate  (cytosol)

27. UDP-3-O-acetylglucosamine deacetylase, EC 3.5.1.108
   Water + UDP-3-O-(3-hydroxytetradecanoyl)-N-acetylglucosamine -> Acetate + UDP-3-O-(3-hydroxytetradecanoyl)-D-glucosamine  (cytosol)
   Genes: EC90111_RS01305 or WP_000595482.1

28. UDP-3-O-(3-hydroxymyristoyl)glucosamine acyltransferase, EC 2.3.1.191
   (R)-3-Hydroxytetradecanoyl-[acyl-carrier protein] + UDP-3-O-(3-hydroxytetradecanoyl)-D-glucosamine -> acyl carrier protein + proton + UDP-2,3-bis(3-hydroxytetradecanoyl)glucosamine  (cytosol)
   Genes: EC90111_RS09340

29. Lipid A disaccaride synthase, EC 2.4.1.182
   2,3-Bis(3-hydroxytetradecanoyl)-beta-D-glucosaminyl 1-phosphate + UDP-2,3-bis(3-hydroxytetradecanoyl)glucosamine -> proton + Lipid A Disaccharide + UDP  (cytosol)
   Genes: EC90111_RS09325 or WP_000132067.1

30. Tetraacyldisaccharide 4kinase, EC 2.7.1.130
   ATP + Lipid A Disaccharide -> ADP + proton + 2,3,23-Tetrakis(beta-hydroxymyristoyl)-D-glucosaminyl-1,6-beta-D-glucosamine 1,4-bisphosphate  (cytosol)
   Genes: WP_000570545.1 or EC90111_RS14025

31. UDP-sugar hydrolase, EC 3.6.1.45
   Water + UDP-2,3-bis(3-hydroxytetradecanoyl)glucosamine -> 2 proton + 2,3-Bis(3-hydroxytetradecanoyl)-beta-D-glucosaminyl 1-phosphate + UMP  (cytosol)
   Genes: EC90111_RS03045

Genes: EC90111_RS10230, WP_001044128.1, EC90111_RS21495, EC90111_RS00275, EC90111_RS25350, WP_001295501.1, EC90111_RS10195, EC90111_RS10205, WP_000810522.1, EC90111_RS01535, WP_001307855.1, EC90111_RS10200, EC90111_RS0228430, EC90111_RS10220, EC90111_RS10225, EC90111_RS10190, EC90111_RS10210, WP_000011590.1, EC90111_RS14040, WP_000030756.1, EC90111_RS09185, WP_000922445.1, EC90111_RS09360, EC90111_RS17015, EC90111_RS06375, EC90111_RS24560, EC90111_RS09325, WP_000132067.1, WP_000570545.1, EC90111_RS14025, EC90111_RS09340, EC90111_RS01305, WP_000595482.1, EC90111_RS03045

Subsystem: Lipopolysaccharide biosynthesis